Lysine biosynthesis in Buchnera aphidicola subsp. Acyrthosiphon pisum (strain APS)
Subsystem of Path2Models BMID000000141672, a genome-scale metabolic model of Buchnera aphidicola subsp. Acyrthosiphon pisum (strain APS). It holds 14 reactions and 21 genes.
The model assigns no subsystems; reactions are grouped by the KEGG pathway of their KEGG reaction, so a group may be only a fragment of its pathway. Arrows are two-way because the pipeline did not curate directions.

1. ATP:L-aspartate 4-phosphotransferase, EC 2.7.2.4
   ATP + L-aspartate(1-) <-> 4-phosphonato-L-aspartic acid(2-) + ADP  (intracellular)
   Genes: BU194 or MetaCyc_BU194_MONOMER
   KEGG R00480

2. L-Aspartate-4-semialdehyde:NADP+ oxidoreductase (phosphorylating), EC 1.2.1.11
   H(+) + 4-phosphonato-L-aspartic acid(2-) + NADPH <-> L-aspartate 4-semialdehyde + NADP(+) + phosphate  (intracellular)
   Genes: BU448 or MetaCyc_BU448_MONOMER
   KEGG R02291

3. L-Homoserine:NAD+ oxidoreductase, EC 1.1.1.3
   H(+) + NADH(2-) + L-aspartate 4-semialdehyde <-> L-homoserine zwitterion + NAD(+)  (intracellular)
   Genes: BU194
   KEGG R01773

4. L-homoserine:NADP+ oxidoreductase, EC 1.1.1.3
   H(+) + L-aspartate 4-semialdehyde + NADPH <-> L-homoserine zwitterion + NADP(+)  (intracellular)
   Genes: BU194 or MetaCyc_BU194_MONOMER
   KEGG R01775

5. 2,3,4,5-Tetrahydrodipicolinate:NADP+ oxidoreductase, EC 1.3.1.26
   H(+) + NADPH + (S)-2,3-dihydrodipicolinate <-> (S)-2,3,4,5-tetrahydrodipicolinate(2-) + NADP(+)  (intracellular)
   Genes: BU146 or MetaCyc_BU146_MONOMER
   KEGG R04199

6. 2,3,4,5-Tetrahydrodipicolinate:NAD+ oxidoreductase, EC 1.3.1.26
   H(+) + NADH(2-) + (S)-2,3-dihydrodipicolinate <-> (S)-2,3,4,5-tetrahydrodipicolinate(2-) + NAD(+)  (intracellular)
   Genes: BU146
   KEGG R04198

7. Succinyl-CoA:2,3,4,5-tetrahydropyridine-2,6-dicarboxylate N-succinyltransferase, EC 2.3.1.117
   H2O + (S)-2,3,4,5-tetrahydrodipicolinate(2-) + succinyl-CoA(5-) <-> CoA + L-2-succinylamino-6-oxoheptanedioate(3-)  (intracellular)
   Genes: BU229
   KEGG R04365

8. N-Succinyl-L-2,6-diaminoheptanedioate:2-oxoglutarate amino-transferase, EC 2.6.1.17
   L-2-succinylamino-6-oxoheptanedioate(3-) + L-glutamate <-> N-(3-carboxylatopropionyl)-LL-2,6-diaminopimelate(2-) + 2-oxoglutarate  (intracellular)
   Genes: BU534 or MetaCyc_BU534_MONOMER
   KEGG R04475

9. N-Succinyl-LL-2,6-diaminoheptanedioate amidohydrolase, EC 3.5.1.18
   succinate(2-) + (2S,6S)-2,6-diaminopimelic acid dizwitterion <-> N-(3-carboxylatopropionyl)-LL-2,6-diaminopimelate(2-) + H2O  (intracellular)
   Genes: BU095 or MetaCyc_BU095_MONOMER
   KEGG R02734

10. L-aspartate-4-semialdehyde hydro-lyase [adding pyruvate and cyclizing; (2S,4S)-4-hydroxy-2,3,4,5-tetrahydrodipicolinate-forming], EC 4.3.3.-, 4.3.3.7
   pyruvate + L-aspartate 4-semialdehyde <-> H(+) + H2O + (4S)-4-hydroxy-2,3,4,5-tetrahydro-(2S)-dipicolinate  (intracellular)
   Genes: BU096 or MetaCyc_BU096_MONOMER
   KEGG R10147

11. UDP-N-acetylmuramoyl-L-alanyl-D-glutamyl-meso-2,6-diaminoheptanedioate:D-alanyl-D-alanine ligase(ADP-forming), EC 6.3.2.10, 6.3.2.15
   H(+) + UDP-N-acetylmuramoyl-L-alanyl-D-glutamyl-6-carboxy-L-lysyl-D-alanyl-D-alanine + ADP + phosphate <-> UDP-N-acetylmuramoyl-L-alanyl-D-gamma-glutamyl-meso-2,6-diaminoheptanedioate(4-) + ATP + D-alanyl-D-alanine  (intracellular)
   Genes: BU220 or MetaCyc_BU220_MONOMER
   KEGG R04617

12. UDP-N-acetylmuramoyl-L-alanyl-D-glutamate:(L)-meso-2,6-diaminoheptanedioate gamma-ligase (ADP-forming), EC 6.3.2.13
   H(+) + UDP-N-acetylmuramoyl-L-alanyl-D-gamma-glutamyl-meso-2,6-diaminoheptanedioate(4-) + ADP + phosphate <-> ATP + meso-2,6-diaminopimelic acid dizwitterion + UDP-N-acetylmuramoyl-L-alanyl-D-glutamate(4-)  (intracellular)
   Genes: BU221 or MetaCyc_BU221_MONOMER
   KEGG R02788

13. LL-2,6-Diaminoheptanedioate 2-epimerase, EC 5.1.1.7
   (2S,6S)-2,6-diaminopimelic acid dizwitterion <-> meso-2,6-diaminopimelic acid dizwitterion  (intracellular)
   Genes: BU589 or MetaCyc_BU589_MONOMER
   KEGG R02735

14. meso-2,6-diaminoheptanedioate carboxy-lyase (L-lysine-forming), EC 4.1.1.20
   H(+) + meso-2,6-diaminopimelic acid dizwitterion <-> CO(2) + L-lysinium(1+)  (intracellular)
   Genes: BU438 or MetaCyc_BU438_MONOMER
   KEGG R00451

Genes: BU194, MetaCyc_BU194_MONOMER, BU448, MetaCyc_BU448_MONOMER, BU220, MetaCyc_BU220_MONOMER, BU096, MetaCyc_BU096_MONOMER, BU146, MetaCyc_BU146_MONOMER, BU229, BU534, MetaCyc_BU534_MONOMER, BU095, MetaCyc_BU095_MONOMER, BU589, MetaCyc_BU589_MONOMER, BU438, MetaCyc_BU438_MONOMER, BU221, MetaCyc_BU221_MONOMER